Recon 2.2 (macsbio/efmviz): Vitamin B6 metabolism
Organism: an organism or community that the file does not name
11 reactions and 4 genes.

- pyridoxamine 5'-phosphate(1-) => pyridoxaminium(1+) in the cytoplasm. hypothetical enyme (EC 3.1.3.74), encoded by HGNC:30259.
- pyridoxaminium(1+) => pyridoxamine 5'-phosphate(1-) in the cytoplasm. pyridoxamine kinase (EC 2.7.1.35), encoded by HGNC:8819.
- pyridoxamine 5'-phosphate(1-) => pyridoxal 5'-phosphate(2-) in the cytoplasm. pyridoxamine 5-phosphate oxidase (EC 1.4.3.5), encoded by HGNC:30260. NOTES: NCD  IT
- pyridoxal 5'-phosphate(2-) => pyridoxal in the cytoplasm. Pyridoxal 5-phosphate phosphatase (EC 3.1.3.74), encoded by HGNC:30259.
- pyridoxal => 4-pyridoxate in the cytoplasm. pyridoxal dehydrogenase (EC 1.2.3.1), encoded by HGNC:553.
- pyridoxal => pyridoxal 5'-phosphate(2-) in the cytoplasm. pyridoxal kinase (EC 2.7.1.35), encoded by HGNC:8819.
- pyridoxaminium(1+) => pyridoxal in the cytoplasm. Pyridoxamine:oxygen oxidoreductase (deaminating) Vitamin B6 metabolism EC:1.4.3.5, encoded by HGNC:30260.
- pyridoxine 5'-phosphate(2-) => pyridoxal 5'-phosphate(2-) in the cytoplasm. pyridoxine 5-phosphate oxidase (EC 1.4.3.5), encoded by HGNC:30260.
- pyridoxine 5'-phosphate(2-) => pyridoxine in the cytoplasm. Pyridoxine 5-phosphate phosphatase (EC 3.1.3.74), encoded by HGNC:30259.
- pyridoxine => pyridoxine 5'-phosphate(2-) in the cytoplasm. pyridoxine kinase (EC 2.7.1.35), encoded by HGNC:8819.
- pyridoxine => pyridoxal in the cytoplasm. Pyridoxine:oxygen oxidoreductase (deaminating) Vitamin B6 metabolism EC:1.1.3.12, encoded by HGNC:30260.

Genes: HGNC:30259, HGNC:30260, HGNC:8819, HGNC:553